One subsystem of 458253.0 (lanl/friendlyNets), a genome-scale metabolic model of uncultured Coprococcus sp.: 34 reactions and 21 genes.
The model file names no subsystems; reactions are grouped by the subsystem or pathway that their identifiers have in BiGG, VMH, KEGG or MetaCyc, so a group may be only a fragment of its pathway.

1. ATP:cob(I)yrinic acid-a,c-diamide Cobeta-adenosyltransferase, EC 2.5.1.17
   Cob(I)yrinate diamide + ATP + H+ -> Triphosphate + Adenosyl cobyrinate diamide  (cytosol)
   Genes: SCH76588.1

2. adenosylcobyric acid synthase (glutamine-hydrolysing), EC 6.3.5.10
   4 H2O + 4 ATP + 4 L-Glutamine + Adenosyl cobyrinate diamide -> 4 ADP + 4 Phosphate + 4 L-Glutamate + 4 H+ + Adenosylcobyric acid  (cytosol)
   Genes: SCH77036.1

3. L-Glutamate:tRNA(Glu) ligase (AMP-forming), EC 6.1.1.17, 6.1.1.24
   tRNA-Glu + ATP + L-Glutamate -> L-Glutamyl-tRNA-Glu + PPi + AMP + H+  (cytosol)
   Genes: SCI32528.1 or SCI32528.1

4. L-glutamate-semialdehyde: NADP+ oxidoreductase(L-glutamyl-tRNA(Glu)-forming), EC 1.2.1.70
   NADPH + H+ + L-Glutamyl-tRNA-Glu -> NADP + L-Glutamate1-semialdehyde + tRNA-Glu  (cytosol)

5. (S)-4-Amino-5-oxopentanoate 4,5-aminomutase, EC 5.4.3.8
   L-Glutamate1-semialdehyde -> 5-Aminolevulinate  (cytosol)

6. 5-aminolevulinate hydro-lyase (adding 5-aminolevulinate and cyclizing; porphobilinogen-forming), EC 4.2.1.24
   2 5-Aminolevulinate -> 2 H2O + H+ + Porphobilinogen  (cytosol)

7. porphobilinogen:(4-[2-carboxyethyl]-3-[carboxymethyl]pyrrol-2-yl)methyltransferase (hydrolysing), EC 2.5.1.61, 4.3.1.8
   4 Porphobilinogen + H2O -> Hydroxymethylbilane + 4 NH3  (cytosol)

8. Hydroxymethylbilane hydro-lyase(cyclizing), EC 4.2.1.75
   Hydroxymethylbilane -> UroporphyrinogenIII + H2O  (cytosol)

9. S-Adenosyl-L-methionine:uroporphyrin-III C-methyltransferase, EC 2.1.1.107
   2 S-Adenosyl-L-methionine + UroporphyrinogenIII -> 2 S-Adenosyl-homocysteine + H+ + Precorrin 2  (cytosol)

10. cobalt-precorrin-4 methyltransferase, EC 2.1.1.133
   S-Adenosyl-L-methionine + Cobalt-precorrin 4 <-> S-Adenosyl-homocysteine + Cobalt-precorrin 5 + H+  (cytosol)
   Genes: SCH76704.1

11. S-adenosyl-L-methionine:cobalt-precorrin-5B (C1)-methyltransferase, EC 2.1.1.195
   S-Adenosyl-L-methionine + Cobalt-precorrin 5B <-> Cobalt-precorrin 6 + S-Adenosyl-homocysteine + H+  (cytosol)
   Genes: SCH76629.1

12. precorrin-3B C17-methyltransferase, EC 2.1.1.131
   Cobalt-precorrin 3 + S-Adenosyl-L-methionine <-> S-Adenosyl-homocysteine + Cobalt-precorrin 4  (cytosol)
   Genes: SCH76735.1

13. rxn07588, EC 2.1.1.-, 2.1.1.132
   Cobalt-precorrin 6B + S-Adenosyl-L-methionine <-> S-Adenosyl-homocysteine + H+ + Cobalt-precorrin 7  (cytosol)
   Genes: SCH76814.1 or SCH76769.1

14. S-adenosyl-L-methionine:cobalt-precorrin-7 C5-methyltransferase, EC 2.1.1.289
   S-Adenosyl-L-methionine + Cobalt-precorrin 7 <-> S-Adenosyl-homocysteine + H+ + Cobalt-precorrin 8  (cytosol)
   Genes: SCH76814.1 or SCH76769.1

15. S-adenosyl-L-methionine:cobalt-factor-II C20-methyltransferase, EC 2.1.1.151
   S-Adenosyl-L-methionine + Cobalt-precorrin 2 <-> Cobalt-factor III + S-Adenosyl-homocysteine + H+  (cytosol)
   Genes: SCH76664.1

16. precorrin-8X methylmutase, EC 5.4.1.2, 5.4.99.60
   Cobalt-precorrin 8 + 2 H+ <-> Cobyrinate  (cytosol)
   Genes: SCH77142.1

17. cobyrinate:L-glutamine amido-ligase (ADP-forming), EC 6.3.5.11
   2 H2O + 2 ATP + 2 L-Glutamine + Cobyrinate -> Cob(II)yrinate diamide + 2 ADP + 2 Phosphate + 2 L-Glutamate + 2 H+  (cytosol)
   Genes: SCH76814.1 or SCH76769.1

18. S-adenosyl-L-methionine:precorrin-7 C15-methyltransferase (C-12-decarboxylating), EC 2.1.1.196
   Cobalt-precorrin 7 + S-Adenosyl-L-methionine -> CO2 + S-Adenosyl-homocysteine + Cobalt-precorrin 8  (cytosol)
   Genes: SCH76814.1 or SCH76769.1

19. precorrin-6A reductase, EC 1.3.1.54
   NADPH + H+ + Cobalt-precorrin 6 <-> NADP + Cobalt-precorrin 6B  (cytosol)
   Genes: SCH76230.1

20. cobalt-precorrin 5A acylhydrolase, EC 3.7.1.12
   H2O + Cobalt-precorrin 5 <-> Cobalt-precorrin 5B + Acetaldehyde  (cytosol)
   Genes: SCH76190.1

21. S-Adenosyl-L-methionine:uroporphyrin-III C-methyltransferase, EC 1.3.1.76
   Precorrin 2 + NAD -> NADH + 2 H+ + Sirohydrochlorin  (cytosol)

22. sirohydrochlorin cobalt-lyase, EC 4.99.1.3
   Co2+ + Sirohydrochlorin <-> Cobalt-precorrin 2 + 2 H+  (cytosol)
   Genes: SCI01647.1 or SCI01683.1

23. S-Adenosyl-L-methionine:uroporphyrin-III C-methyltransferase, EC 4.99.1.4
   Sirohydrochlorin + Fe2+ -> 2 H+ + Siroheme  (cytosol)

24. adenosylcobyric acid:(R)-1-aminopropan-2-yl phosphate ligase, EC 6.3.1.10
   (R)-1-Aminopropan-2-yl phosphate + Adenosylcobyric acid + ATP -> Adenosyl cobinamide phosphate + ADP + Phosphate + H+  (cytosol)
   Genes: SCH76951.1

25. Adenosyl cobinamide phosphate guanyltransferase, EC 2.7.7.62
   GTP + Adenosyl cobinamide phosphate -> Adenosylcobinamide-GDP + PPi + H+  (cytosol)
   Genes: SCH77069.1 or SCH77106.1

26. Adenosylcobalamin 5'-phosphate synthase, EC 2.7.8.26
   alpha-Ribazole + Adenosylcobinamide-GDP <-> Calomide + H+ + GMP  (cytosol)
   Genes: SCH76886.1

27. adenosylcobyric acid:(R)-1-aminopropan-2-ol ligase (ADP-forming), EC 6.3.1.10
   1-Aminopropan-2-ol + ATP + Adenosylcobyric acid -> ADP + Phosphate + H+ + Adenosyl cobinamide  (cytosol)
   Genes: SCH76951.1

28. Adenosyl cobinamide kinase, EC 2.7.1.156
   Adenosyl cobinamide + ATP -> ADP + H+ + Adenosyl cobinamide phosphate  (cytosol)
   Genes: SCH77069.1

29. rxn04413, EC 2.7.1.156
   GTP + Adenosyl cobinamide -> GDP + H+ + Adenosyl cobinamide phosphate  (cytosol)
   Genes: SCH77069.1

30. L-threonine-O-3-phosphate carboxy-lyase, EC 4.1.1.81
   L-Threonine phosphate + H+ -> CO2 + (R)-1-Aminopropan-2-yl phosphate  (cytosol)
   Genes: SCH76997.1

31. ATP:cobinamide Cobeta-adenosyltransferase, EC 2.5.1.17
   Cobinamide + ATP + H+ -> Triphosphate + Adenosyl cobinamide  (cytosol)
   Genes: SCH76588.1

32. ATP:cob(I)alamin Co-beta-adenosyltransferase, EC 2.5.1.17
   ATP + Cbl -> Calomide + Triphosphate  (cytosol)
   Genes: SCH76588.1

33. Nicotinate-nucleotide:dimethylbenzimidazole phospho-D-ribosyltransferase, EC 2.4.2.21
   Dimethylbenzimidazole + Nicotinate ribonucleotide <-> H+ + Niacin + alpha-Ribazole 5'-phosphate  (cytosol)
   Genes: SCH76848.1

34. alpha-ribazole 5-phosphate phosphatase, EC 3.1.3.73
   alpha-Ribazole 5'-phosphate + H2O -> alpha-Ribazole + Phosphate  (cytosol)
   Genes: SCH76921.1

Genes: SCH76704.1, SCH76951.1, SCH76588.1, SCI32528.1, SCH76997.1, SCH77069.1, SCH77036.1, SCH77142.1, SCH77106.1, SCH76190.1, SCI01647.1, SCI01683.1, SCH76629.1, SCH76921.1, SCH76886.1, SCH76814.1, SCH76769.1, SCH76848.1, SCH76735.1, SCH76230.1, SCH76664.1

Subsystem: Porphyrin and chlorophyll metabolism